nickel in an organism or community that the file does not name
Subsystem of flattened_model_test (manuelgloeckler/ncmw), a genome-scale metabolic model of an organism or community that the file does not name. It holds 4 reactions and 22 genes.

1. nickel (+2) transport in via permease (no H+)
   nickel [extraorganism] → nickel [cytosol]
   Genes: BIFADO_00079

2. nickel transport via ABC system (uptake, periplasm)
   ATP_C10H16N5O13P3 [cytosol] + H2O_H2O [cytosol] + nickel [extraorganism] → ADP_C10H15N5O10P2 [cytosol] + H+ [cytosol] + Phosphate_H3O4P [cytosol] + nickel [cytosol]
   Genes: BIFADO_00922 and BIFADO_00923 and BIFADO_01271 and BIFADO_01272 and BIFADO_01974 and BIFADO_01975 and BIFADO_01983 and BIFADO_01989

3. nickel transport via ABC system (uptake, periplasm)
   ATP_C10H16N5O13P3 [cytosol] + H2O_H2O [cytosol] + nickel [extraorganism] → ADP_C10H15N5O10P2 [cytosol] + H+ [cytosol] + Phosphate_H3O4P [cytosol] + nickel [cytosol]
   Genes: FAEPRAA2165_03229 and FAEPRAA2165_03228 and FAEPRAA2165_03227 and FAEPRAA2165_03226 and FAEPRAA2165_01278 and FAEPRAA2165_02789 and FAEPRAA2165_02790 and FAEPRAA2165_02948 and FAEPRAA2165_01277 and FAEPRAA2165_02788 and FAEPRAA2165_02949

4. Nickle (Ni+2) ABC transporter (periplasm)
   ATP_C10H16N5O13P3 [cytosol] + H2O_H2O [cytosol] + nickel [cytosol] → ADP_C10H15N5O10P2 [cytosol] + H+ [cytosol] + Phosphate_H3O4P [cytosol] + nickel [extraorganism]
   Genes: FAEPRAA2165_00119 and FAEPRAA2165_03256

Genes: FAEPRAA2165_03229, FAEPRAA2165_03228, FAEPRAA2165_03227, FAEPRAA2165_03226, FAEPRAA2165_01278, FAEPRAA2165_02789, FAEPRAA2165_02790, FAEPRAA2165_02948, FAEPRAA2165_01277, FAEPRAA2165_02788, FAEPRAA2165_02949, FAEPRAA2165_00119, FAEPRAA2165_03256, BIFADO_00079, BIFADO_00922, BIFADO_00923, BIFADO_01271, BIFADO_01272, BIFADO_01974, BIFADO_01975, BIFADO_01983, BIFADO_01989